Model Exported from COBRA Toolbox (Porthmeus/MeMoMe): (32) Pyrimidine Nucleotide Biosynthesis: pyrimidine deoxyribonucleotides de novo biosynthesis III
Organism: an organism or community that the file does not name
5 reactions.

1. Ribonucleotide reductase: UTP, EC 1.17.4.2
   trdrd + UTP -> trdox + H2O + dUTP  (cytosol)

2. dUTP nucleotidohydrolase, EC 3.6.1.19, 3.6.1.23
   H2O + dUTP -> PPi + H+ + dUMP  (cytosol)

3. 5,10-Methylenetetrahydrofolate:dUMP C-methyltransferase, EC 2.1.1.45
   dUMP + 5-10-Methylenetetrahydrofolate <-> dTMP + Dihydrofolate  (cytosol)

4. ATP:dTMP phosphotransferase, EC 2.7.4.12, 2.7.4.13, 2.7.4.9
   ATP + dTMP <-> ADP + dTDP  (cytosol)

5. 2'-Deoxyuridine 5'-diphosphate:oxidized-thioredoxin, EC 1.17.4.1
   trdrd + UDP -> trdox + H2O + dUDP  (cytosol)